A KEGG organism pathway
Organism: Sphingobium sp. YBL2 (Prokaryotes > Bacteria > Alphaproteobacteria > Sphingobium)
Projected from a reference pathway through KEGG orthologs, so not all of it need apply to this organism.

## Reaction sequence 1
Step 1: L-Aspartate => 4-Phospho-L-aspartate. ATP + L-Aspartate <=> ADP + 4-Phospho-L-aspartate (R00480, EC 2.7.2.4). Catalysed by aspartate kinase: TZ53_00370.
Step 2: 4-Phospho-L-aspartate => L-Aspartate 4-semialdehyde. L-Aspartate 4-semialdehyde + Orthophosphate + NADP+ <=> 4-Phospho-L-aspartate + NADPH + H+ (R02291, EC 1.2.1.11). Catalysed by aspartate-semialdehyde dehydrogenase: TZ53_18940.
Step 3: L-Aspartate 4-semialdehyde <=> L-Homoserine. L-Homoserine + NAD+ <=> L-Aspartate 4-semialdehyde + NADH + H+ (R01773, EC 1.1.1.3). Catalysed by homoserine dehydrogenase: TZ53_12650. Alternatively: L-Homoserine + NADP+ <=> L-Aspartate 4-semialdehyde + NADPH + H+ (R01775, EC 1.1.1.3). Catalysed by homoserine dehydrogenase: TZ53_12650.
Step 4: L-Homoserine => O-Phospho-L-homoserine. ATP + L-Homoserine <=> ADP + O-Phospho-L-homoserine (R01771, EC 2.7.1.39). Catalysed by homoserine kinase type II: TZ53_01050.
Step 5: O-Phospho-L-homoserine => L-Threonine. O-Phospho-L-homoserine + H2O <=> L-Threonine + Orthophosphate (R01466, EC 4.2.3.1). Catalysed by threonine synthase: TZ53_12010.

## Reaction sequence 2
Step 1: L-Aspartate => 4-Phospho-L-aspartate. Reaction R00480 (TZ53_00370), as in step 1 of reaction sequence 1.
Step 2: 4-Phospho-L-aspartate => L-Aspartate 4-semialdehyde. Reaction R02291 (TZ53_18940), as in step 2 of reaction sequence 1.
Step 3: L-Aspartate 4-semialdehyde => L-2,4-Diaminobutanoate. L-Glutamate + L-Aspartate 4-semialdehyde <=> 2-Oxoglutarate + L-2,4-Diaminobutanoate (R06977, EC 2.6.1.76). Catalysed by diaminobutyrate-2-oxoglutarate transaminase: TZ53_24900.
Step 4: L-2,4-Diaminobutanoate => N(gamma)-Acetyldiaminobutyrate. L-2,4-Diaminobutanoate + Acetyl-CoA <=> N(gamma)-Acetyldiaminobutyrate + CoA (R06978, EC 2.3.1.178). Catalysed by L-2,4-diaminobutyric acid acetyltransferase: TZ53_24905.
Step 5: N(gamma)-Acetyldiaminobutyrate => Ectoine. N(gamma)-Acetyldiaminobutyrate <=> H2O + Ectoine (R06979, EC 4.2.1.108). Catalysed by L-ectoine synthase: TZ53_24895.

## Reaction sequence 3
Step 1: 3-Phospho-D-glycerate <=> 3-Phosphonooxypyruvate. 3-Phospho-D-glycerate + NAD+ <=> 3-Phosphonooxypyruvate + NADH + H+ (R01513, EC 1.1.1.95). Catalysed by D-3-phosphoglycerate dehydrogenase / 2-oxoglutarate reductase: TZ53_10555.
Step 2: 3-Phosphonooxypyruvate <=> O-Phospho-L-serine. O-Phospho-L-serine + 2-Oxoglutarate <=> 3-Phosphonooxypyruvate + L-Glutamate (R04173, EC 2.6.1.52). Catalysed by phosphoserine aminotransferase: TZ53_10550.
Step 3: O-Phospho-L-serine => L-Serine. O-Phospho-L-serine + H2O <=> L-Serine + Orthophosphate (R00582, EC 3.1.3.3). Catalysed by phosphoserine phosphatase: TZ53_16890.

## Reaction sequence 4
Step 1: Glycine + Lipoylprotein <=> [Protein]-S8-aminomethyldihydrolipoyllysine + CO2 (R03425, EC 1.4.4.2). Catalysed by glycine cleavage system P protein (glycine dehydrogenase) subunit 1: TZ53_00860; glycine cleavage system P protein (glycine dehydrogenase) subunit 2: TZ53_00855.
Step 2: [Protein]-S8-aminomethyldihydrolipoyllysine + Tetrahydrofolate <=> Dihydrolipoylprotein + 5,10-Methylenetetrahydrofolate + Ammonia (R04125, EC 2.1.2.10). Catalysed by glycine cleavage system T protein (aminomethyltransferase): TZ53_00870.
Step 3: Dihydrolipoylprotein => Lipoylprotein. Dihydrolipoylprotein + NAD+ <=> Lipoylprotein + NADH + H+ (R03815, EC 1.8.1.4). Catalysed by dihydrolipoyl dehydrogenase: TZ53_14875, TZ53_19885.
Step 4: From the substrate of step 2: Glycine + Tetrahydrofolate => Ammonia + 5,10-Methylenetetrahydrofolate. Glycine + Tetrahydrofolate + NAD+ <=> 5,10-Methylenetetrahydrofolate + Ammonia + CO2 + NADH + H+ (R01221, EC 1.4.1.27). Catalysed by glycine cleavage system P protein (glycine dehydrogenase) subunit 1: TZ53_00860; glycine cleavage system P protein (glycine dehydrogenase) subunit 2: TZ53_00855; dihydrolipoyl dehydrogenase: TZ53_14875, TZ53_19885; glycine cleavage system T protein (aminomethyltransferase): TZ53_00870; glycine cleavage system H protein: TZ53_00865.

## Further reactions
Glycine <=> L-Serine. 5,10-Methylenetetrahydrofolate + Glycine + H2O <=> Tetrahydrofolate + L-Serine (R00945, EC 2.1.2.1). Catalysed by glycine hydroxymethyltransferase: glyA (TZ53_17200).
L-Serine => Pyruvate. L-Serine <=> Pyruvate + Ammonia (R00220, EC 4.3.1.17, 4.3.1.19). Catalysed by L-serine dehydratase: TZ53_20830; threonine dehydratase: TZ53_01225, TZ53_15635.
Ectoine => 5-Hydroxyectoine. Ectoine + 2-Oxoglutarate + Oxygen <=> 5-Hydroxyectoine + Succinate + CO2 (R08050, EC 1.14.11.55). Catalysed by ectoine hydroxylase: TZ53_24890.
L-Threonine <=> Glycine. L-Threonine <=> Glycine + Acetaldehyde (R00751, EC 4.1.2.48). Catalysed by threonine aldolase: TZ53_03310.
Aminoacetone => Methylglyoxal. Aminoacetone + H2O + Oxygen <=> Methylglyoxal + Ammonia + Hydrogen peroxide (R02529, EC 1.4.3.4). Catalysed by monoamine oxidase: TZ53_09165, TZ53_09440.
Glycine => 5-Aminolevulinate. Succinyl-CoA + Glycine <=> 5-Aminolevulinate + CoA + CO2 (R00830, EC 2.3.1.37). Catalysed by 5-aminolevulinate synthase: TZ53_19105.
Glycine <=> L-Allothreonine. L-Allothreonine <=> Glycine + Acetaldehyde (R06171, EC 4.1.2.48). Catalysed by threonine aldolase: TZ53_03310.
L-Threonine => 2-Oxobutanoate. L-Threonine <=> 2-Oxobutanoate + Ammonia (R00996, EC 4.3.1.19). Catalysed by threonine dehydratase: TZ53_01225, TZ53_15635.
L-Serine => Phosphatidylserine. CDP-diacylglycerol + L-Serine <=> CMP + Phosphatidylserine (R01800, EC 2.7.8.8). Catalysed by CDP-diacylglycerol---serine O-phosphatidyltransferase: TZ53_14935.
L-Serine => L-Tryptophan. L-Serine + Indoleglycerol phosphate <=> L-Tryptophan + D-Glyceraldehyde 3-phosphate + H2O (R02722, EC 4.2.1.20). Catalysed by tryptophan synthase alpha chain: trpA (TZ53_17415); tryptophan synthase beta chain: TZ53_17420.
D-Glycerate <=> Hydroxypyruvate. D-Glycerate + NAD+ <=> Hydroxypyruvate + NADH + H+ (R01388, EC 1.1.1.81). Catalysed by glyoxylate/hydroxypyruvate reductase: TZ53_01705, TZ53_01930.
D-Glycerate <=> Hydroxypyruvate. D-Glycerate + NADP+ <=> Hydroxypyruvate + NADPH + H+ (R01392, EC 1.1.1.79, 1.1.1.81). Catalysed by glyoxylate/hydroxypyruvate reductase: TZ53_01705, TZ53_01930.
D-Glycerate => 3-Phospho-D-glycerate. ATP + D-Glycerate <=> ADP + 3-Phospho-D-glycerate (R01514, EC 2.7.1.31). Catalysed by D-glycerate 3-kinase: TZ53_01470.
2-Phospho-D-glycerate <=> 3-Phospho-D-glycerate (R01518, EC 5.4.2.11). Catalysed by 2,3-bisphosphoglycerate-dependent phosphoglycerate mutase: gpmA (TZ53_20255); 2,3-bisphosphoglycerate-dependent phosphoglycerate mutase: TZ53_25205.

## Compounds on the reference map, across all species
CO2; Ammonia; Pyruvate; Glycine; Glyoxylate; L-Aspartate; L-Serine; L-Tryptophan; L-Cysteine; Tetrahydrofolate; 2-Oxobutanoate; Choline; 5,10-Methylenetetrahydrofolate; Hydroxypyruvate; L-Threonine; 3-Phospho-D-glycerate; Sarcosine; D-Glycerate; L-Homoserine; Creatine; 5-Aminolevulinate; L-Aspartate 4-semialdehyde; Methylglyoxal; Betaine aldehyde; Guanidinoacetate; 2-Phospho-D-glycerate; Betaine; D-Serine; 1,3-Diaminopropane; O-Phospho-L-serine; N,N-Dimethylglycine; O-Phospho-L-homoserine; [Protein]-S8-aminomethyldihydrolipoyllysine; Aminoacetone; Lipoylprotein; L-Cystathionine; Phosphatidylserine; Dihydrolipoylprotein; 4-Phospho-L-aspartate; (R)-1-Aminopropan-2-ol; 3-Phosphonooxypyruvate; L-2,4-Diaminobutanoate; L-2-Amino-3-oxobutanoic acid; L-Allothreonine; Ectoine; N(gamma)-Acetyldiaminobutyrate; 5-Hydroxyectoine; N(alpha)-Acetyl-L-2,4-diaminobutyrate; (2S,3S)-2-Acetamido-3-hydroxy-4-aminobutyrate; 4-Amino-L-allothreonine

The pathway described above: Glycine, serine and threonine metabolism - Sphingobium sp. YBL2
KEGG pathway syb00260
Class: Metabolism > Amino acid metabolism

Serine is derived from 3-phospho-D-glycerate, an intermediate of glycolysis, and glycine is derived from serine. Threonine is an essential amino acid, which animals cannot synthesize. In bacteria and plants, threonine is derived from aspartate.

## Modules complete in this genome
Serine biosynthesis, glycerate-3P => serine (M00020)
Ectoine biosynthesis, aspartate => ectoine (M00033)
Threonine biosynthesis, aspartate => homoserine => threonine (M00018)
Glycine cleavage system (M00621)

## Related pathways
Glycolysis / Gluconeogenesis; Citrate cycle (TCA cycle); Purine metabolism; Alanine, aspartate and glutamate metabolism; Cysteine and methionine metabolism; Valine, leucine and isoleucine biosynthesis; Lysine biosynthesis; Arginine and proline metabolism; Cyanoamino acid metabolism; D-Amino acid metabolism; Glycerophospholipid metabolism; Sphingolipid metabolism; Pyruvate metabolism; Glyoxylate and dicarboxylate metabolism; Propanoate metabolism; Methane metabolism; Porphyrin metabolism; Sulfur metabolism
